A KEGG organism pathway
Organism: Moniliophthora perniciosa (Eukaryotes > Fungi > Basidiomycetes > Agaricomycetes) (part 3 of 4)
Derived from the reference map by orthology, which does not show that the pathway is active here.

Further reactions
  Torulene <=> 4'-Apo-beta,psi-caroten-4'-al. Torulene + Oxygen <=> 4'-Apo-beta,psi-caroten-4'-al + 3-Methyl-2-butenal (R09782, EC 1.13.11.59). Catalysed by torulene dioxygenase: MPER_10489, MPER_10728.
  Chorismate <=> Prephenate (R01715, EC 5.4.99.5). Catalysed by chorismate mutase: MPER_08216.
  Phenylpyruvate <=> L-Phenylalanine. L-Phenylalanine + 2-Oxoglutarate <=> Phenylpyruvate + L-Glutamate (R00694, EC 2.6.1.9). Catalysed by histidinol-phosphate aminotransferase: MPER_12613.
  L-Glutamate <=> 4-Aminobutanoate. L-Glutamate <=> 4-Aminobutanoate + CO2 (R00261, EC 4.1.1.15). Catalysed by glutamate decarboxylase: MPER_10570.
  1D-myo-Inositol 1,3,4,5,6-pentakisphosphate <=> Phytic acid. Phytic acid + ADP <=> 1D-myo-Inositol 1,3,4,5,6-pentakisphosphate + ATP (R05202, EC 2.7.1.158). Catalysed by inositol-pentakisphosphate 2-kinase: MPER_10477.
  Choline phosphate <=> CDP-choline. CTP + Choline phosphate <=> Diphosphate + CDP-choline (R01890, EC 2.7.7.15). Catalysed by choline-phosphate cytidylyltransferase: MPER_05607.
  myo-Inositol <=> D-Glucuronate. myo-Inositol + Oxygen <=> D-Glucuronate + H2O (R01184, EC 1.13.99.1). Catalysed by inositol oxygenase: MPER_15012.
  O-Acetyl-L-serine + Hydrogen sulfide <=> L-Cysteine. O-Acetyl-L-serine + Hydrogen sulfide <=> L-Cysteine + Acetate (R00897, EC 2.5.1.47). Catalysed by cysteine synthase: MPER_08363; O-acetylhomoserine/O-acetylserine sulfhydrylase: MPER_14021.
  N-Acylsphingosine <=> Glucosylceramide. UDP-glucose + N-Acylsphingosine <=> UDP + Glucosylceramide (R01497, EC 2.4.1.80). Catalysed by ceramide glucosyltransferase: MPER_07570.
  Betaine aldehyde <=> Betaine. Betaine aldehyde + NAD+ + H2O <=> Betaine + NADH + 2 H+ (R02565, EC 1.2.1.8). Catalysed by aldehyde dehydrogenase family 7 member A1: MPER_07485.
  Betaine aldehyde <=> Betaine. Betaine aldehyde + NADP+ + H2O <=> Betaine + NADPH + 2 H+ (R02566, EC 1.2.1.8). Catalysed by aldehyde dehydrogenase family 7 member A1: MPER_07485.
  Hexadecanoic acid <=> Palmitoyl-CoA. ATP + Hexadecanoic acid + CoA <=> AMP + Palmitoyl-CoA + Diphosphate (R01280, EC 6.2.1.3). Catalysed by long-chain-fatty-acid---CoA ligase: MPER_15095.
  Ubiquinone + NADH + H+ => Ubiquinol + NAD+. Ubiquinone + NADH + H+ + 4 H+ <=> Ubiquinol + NAD+ + 4 H+ (R11945, EC 7.1.1.2). Catalysed by NADH dehydrogenase (ubiquinone) Fe-S protein 1: MPER_12779; NADH dehydrogenase (ubiquinone) Fe-S protein 3: MPER_11103; NADH dehydrogenase (ubiquinone) flavoprotein 1: MPER_06171.
  D-Ribose 5-phosphate <=> 5-Phospho-alpha-D-ribose 1-diphosphate. ATP + D-Ribose 5-phosphate <=> AMP + 5-Phospho-alpha-D-ribose 1-diphosphate (R01049, EC 2.7.6.1). Catalysed by ribose-phosphate pyrophosphokinase: MPER_10248.
  (Glc)3 (GlcNAc)2 (Man)9 (PP-Dol)1 + Protein asparagine <=> Dolichyl diphosphate + (Glc)3 (GlcNAc)2 (Man)9 (Asn)1. Protein asparagine + G00008 <=> Dolichyl diphosphate + G00009 (R05976, EC 2.4.99.18). Catalysed by dolichyl-diphosphooligosaccharide---protein glycosyltransferase subunit DAD1/OST2: MPER_06208, MPER_08511; dolichyl-diphosphooligosaccharide---protein glycosyltransferase subunit DDOST/WBP1: MPER_08282.
  D-Ribose 5-phosphate + D-Glyceraldehyde 3-phosphate + L-Glutamine <=> Pyridoxal phosphate. D-Ribose 5-phosphate + D-Glyceraldehyde 3-phosphate + L-Glutamine <=> Pyridoxal phosphate + L-Glutamate + 3 H2O + Orthophosphate (R10089, EC 4.3.3.6). Catalysed by pyridoxal 5'-phosphate synthase pdxS subunit: MPER_09331.
  L-2-Aminoadipate 6-semialdehyde <=> L-2-Aminoadipate. L-2-Aminoadipate 6-semialdehyde + NAD+ + H2O <=> L-2-Aminoadipate + NADH + H+ (R03102, EC 1.2.1.31). Catalysed by aldehyde dehydrogenase family 7 member A1: MPER_07485.
  L-2-Aminoadipate 6-semialdehyde <=> L-2-Aminoadipate. L-2-Aminoadipate 6-semialdehyde + NADP+ + H2O <=> L-2-Aminoadipate + NADPH + H+ (R03103, EC 1.2.1.31). Catalysed by aldehyde dehydrogenase family 7 member A1: MPER_07485.
  2-Oxoadipate <=> Glutaryl-CoA. 2-Oxoadipate + CoA + NAD+ <=> Glutaryl-CoA + CO2 + NADH + H+ (R01933, EC 1.2.1.-). Catalysed by dihydrolipoyl dehydrogenase: MPER_13026; 2-oxoglutarate dehydrogenase E2 component (dihydrolipoamide succinyltransferase): MPER_03109.
  3-Oxostearoyl-[acp] <=> (3R)-3-Hydroxyoctadecanoyl-[acyl-carrier protein]. 3-Oxostearoyl-[acp] + NADPH + H+ <=> (3R)-3-Hydroxyoctadecanoyl-[acyl-carrier protein] + NADP+ (R07763, EC 1.1.1.100). Catalysed by 3-oxoacyl-[acyl-carrier protein] reductase: MPER_03218.
  Retinol <=> Retinal. Retinol + NAD+ <=> Retinal + NADH + H+ (R02124, EC 1.1.1.1). Catalysed by alcohol dehydrogenase, propanol-preferring: MPER_06392.
  CoA <=> Acyl-carrier protein. CoA + Apo-[acyl-carrier protein] <=> Adenosine 3',5'-bisphosphate + Acyl-carrier protein (R01625, EC 2.7.8.-). Catalysed by 4'-phosphopantetheinyl transferase: MPER_11841.
  Propanoyl-CoA <=> Enzyme N6-(S-propyldihydrolipoyl)lysine. Propanoyl-CoA + Enzyme N6-(dihydrolipoyl)lysine <=> CoA + Enzyme N6-(S-propyldihydrolipoyl)lysine (R10998, EC 2.3.1.168). Catalysed by 2-oxoisovalerate dehydrogenase E2 component (dihydrolipoyl transacylase): MPER_12517.
  2-Oxoglutaramate <=> 2-Oxoglutarate. 2-Oxoglutaramate + H2O <=> 2-Oxoglutarate + Ammonia (R00269, EC 3.5.1.3). Catalysed by omega-amidase: MPER_05611.
  L-Glutamate <=> (S)-1-Pyrroline-5-carboxylate. (S)-1-Pyrroline-5-carboxylate + NAD+ + 2 H2O <=> L-Glutamate + NADH + H+ (R00707, EC 1.2.1.88). Catalysed by 1-pyrroline-5-carboxylate dehydrogenase: MPER_10681.
  2-Oxoglutarate <=> L-Glutamate. L-Glutamate + NAD+ + H2O <=> 2-Oxoglutarate + Ammonia + NADH + H+ (R00243, EC 1.4.1.2). Catalysed by glutamate dehydrogenase: MPER_03452.
  Glycine + 2-Oxoglutarate <=> Glyoxylate + L-Glutamate. Glycine + H2O + Oxygen <=> Glyoxylate + Ammonia + Hydrogen peroxide (R00366, EC 1.4.3.3). Catalysed by D-amino-acid oxidase: MPER_01474, MPER_03223, MPER_13168.
  Glyoxylate <=> Glycolate. Glycolate + NADP+ <=> Glyoxylate + NADPH + H+ (R00465, EC 1.1.1.79). Catalysed by glyoxylate/hydroxypyruvate reductase: MPER_12278.
  L-erythro-4-Hydroxyglutamate <=> L-1-Pyrroline-3-hydroxy-5-carboxylate. L-1-Pyrroline-3-hydroxy-5-carboxylate + NAD+ + 2 H2O <=> L-erythro-4-Hydroxyglutamate + NADH + H+ (R04444, EC 1.2.1.88). Catalysed by 1-pyrroline-5-carboxylate dehydrogenase: MPER_10681.
  L-erythro-4-Hydroxyglutamate <=> L-1-Pyrroline-3-hydroxy-5-carboxylate. L-1-Pyrroline-3-hydroxy-5-carboxylate + NADP+ + 2 H2O <=> L-erythro-4-Hydroxyglutamate + NADPH + H+ (R04445, EC 1.2.1.88). Catalysed by 1-pyrroline-5-carboxylate dehydrogenase: MPER_10681.
  L-erythro-4-Hydroxyglutamate <=> L-4-Hydroxyglutamate semialdehyde. L-erythro-4-Hydroxyglutamate + NADH + H+ <=> L-4-Hydroxyglutamate semialdehyde + NAD+ + H2O (R05051, EC 1.2.1.88). Catalysed by 1-pyrroline-5-carboxylate dehydrogenase: MPER_10681.
  Pyridoxine <=> Pyridoxine phosphate. ATP + Pyridoxine <=> ADP + Pyridoxine phosphate (R01909, EC 2.7.1.35). Catalysed by pyridoxine kinase: MPER_03045.
  Pyridoxine <=> Pyridoxine phosphate. Pyridoxine + Orthophosphate <=> Pyridoxine phosphate + H2O (R01911, EC 3.1.3.74). Catalysed by pyridoxal phosphate phosphatase PHOSPHO2: MPER_09113.
  Glycine <=> L-Threonine. L-Threonine <=> Glycine + Acetaldehyde (R00751, EC 4.1.2.48). Catalysed by threonine aldolase: MPER_09666.
  alpha-Aminopropiononitrile <=> Alanine. alpha-Aminopropiononitrile + 2 H2O <=> Alanine + Ammonia (R03542, EC 3.5.5.1). Catalysed by nitrilase: MPER_02752, MPER_09427.
  gamma-Amino-gamma-cyanobutanoate <=> Glutamate. gamma-Amino-gamma-cyanobutanoate + 2 H2O <=> Glutamate + Ammonia (R01887, EC 3.5.5.1). Catalysed by nitrilase: MPER_02752, MPER_09427.
  Pyruvate <=> (S)-Lactate. (S)-Lactate + 2 Ferricytochrome c <=> Pyruvate + 2 Ferrocytochrome c + 2 H+ (R00196, EC 1.1.2.3). Catalysed by L-lactate dehydrogenase (cytochrome): MPER_05144, MPER_10451.
  Acetate <=> Acetyl adenylate. ATP + Acetate <=> Diphosphate + Acetyl adenylate (R00316, EC 6.2.1.1). Catalysed by acetyl-CoA synthetase: MPER_12207.
  Acetyl adenylate <=> Acetyl-CoA. Acetyl adenylate + CoA <=> AMP + Acetyl-CoA (R00236, EC 6.2.1.1). Catalysed by acetyl-CoA synthetase: MPER_12207.
  Acetaldehyde <=> Acetate. Acetaldehyde + NAD+ + H2O <=> Acetate + NADH + H+ (R00710, EC 1.2.1.3). Catalysed by aldehyde dehydrogenase (NAD+): MPER_03163, MPER_07904, MPER_11178; aldehyde dehydrogenase family 7 member A1: MPER_07485.
  Pyruvate <=> (R)-Lactate. (R)-Lactate + 2 Ferricytochrome c <=> Pyruvate + 2 Ferrocytochrome c + 2 H+ (R00197, EC 1.1.2.4). Catalysed by D-lactate dehydrogenase (cytochrome): MPER_10782.
  Pyruvate <=> Acetyl-CoA. Pyruvate + CoA + NAD+ <=> Acetyl-CoA + CO2 + NADH + H+ (R00209, EC 1.2.1.104). Catalysed by pyruvate dehydrogenase E1 component subunit beta: MPER_10134; dihydrolipoyl dehydrogenase: MPER_13026; pyruvate dehydrogenase E2 component (dihydrolipoyllysine-residue acetyltransferase): MPER_12660.
  Pyruvate <=> L-Cysteine. L-Cysteine + H2O <=> Hydrogen sulfide + Pyruvate + Ammonia (R00782, EC 4.4.1.1, 4.4.1.13). Catalysed by cystathionine gamma-lyase: MPER_05332; cysteine-S-conjugate beta-lyase: MPER_10633.
  L-Cystine <=> Thiocysteine. L-Cystine + H2O <=> Pyruvate + Ammonia + Thiocysteine (R02408, EC 4.4.1.1, 4.4.1.13). Catalysed by cystathionine gamma-lyase: MPER_05332; cysteine-S-conjugate beta-lyase: MPER_10633.
  3-Sulfino-L-alanine <=> Hypotaurine. 3-Sulfino-L-alanine <=> Hypotaurine + CO2 (R02466, EC 4.1.1.15). Catalysed by glutamate decarboxylase: MPER_10570.
  Taurine <=> L-Cysteate. L-Cysteate <=> Taurine + CO2 (R01682, EC 4.1.1.15). Catalysed by glutamate decarboxylase: MPER_10570.
  Glyoxylate <=> Glycolate. Glycolate + NAD+ <=> Glyoxylate + NADH + H+ (R00717, EC 1.1.1.26). Catalysed by glyoxylate reductase: MPER_06772.
  2-Oxoglutarate <=> Succinyl-CoA. 2-Oxoglutarate + CoA + NAD+ <=> Succinyl-CoA + CO2 + NADH + H+ (R08549, EC 1.2.1.105). Catalysed by dihydrolipoyl dehydrogenase: MPER_13026; 2-oxoglutarate dehydrogenase E2 component (dihydrolipoamide succinyltransferase): MPER_03109.
  trans,trans-Farnesyl diphosphate <=> Squalene. 2 trans,trans-Farnesyl diphosphate + NADPH + H+ <=> Squalene + 2 Diphosphate + NADP+ (R06223, EC 2.5.1.21). Catalysed by farnesyl-diphosphate farnesyltransferase: MPER_08376, MPER_11859.
  Lanosterol <=> 4,4-Dimethyl-5alpha-cholesta-8,14,24-trien-3beta-ol. Lanosterol + 6 Reduced ferredoxin + 6 H+ + 3 Oxygen <=> 4,4-Dimethyl-5alpha-cholesta-8,14,24-trien-3beta-ol + Formate + 6 Oxidized ferredoxin + 4 H2O (R12323, EC 1.14.15.36). Catalysed by sterol 14alpha-demethylase: MPER_03805.
  Succinate semialdehyde <=> 2,4-Dihydroxyhept-2-enedioate. Succinate semialdehyde + Pyruvate <=> 2,4-Dihydroxyhept-2-enedioate (R01647, EC 4.1.2.52). Catalysed by 4-hydroxy-2-oxoheptanedioate aldolase: MPER_09012.
  2-Methylpropanoyl-CoA <=> 2-Methylprop-2-enoyl-CoA. 2-Methylpropanoyl-CoA + Acceptor <=> 2-Methylprop-2-enoyl-CoA + Reduced acceptor (R02661, EC 1.3.8.7). Catalysed by acyl-CoA dehydrogenase: MPER_09219.
  2-Methylprop-2-enoyl-CoA <=> (S)-3-Hydroxyisobutyryl-CoA. 2-Methylprop-2-enoyl-CoA + H2O <=> (S)-3-Hydroxyisobutyryl-CoA (R04224, EC 4.2.1.17). Catalysed by enoyl-CoA hydratase: MPER_08546.
  (S)-3-Hydroxyisobutyrate <=> (S)-Methylmalonate semialdehyde. (S)-3-Hydroxyisobutyrate + NAD+ <=> (S)-Methylmalonate semialdehyde + NADH + H+ (R05066, EC 1.1.1.31). Catalysed by 3-hydroxyisobutyrate dehydrogenase: MPER_10419.
  (S)-Methylmalonate semialdehyde <=> Methylmalonate. (S)-Methylmalonate semialdehyde + NAD+ + H2O <=> Methylmalonate + NADH + H+ (R03869, EC 1.2.1.3). Catalysed by aldehyde dehydrogenase (NAD+): MPER_03163, MPER_07904, MPER_11178; aldehyde dehydrogenase family 7 member A1: MPER_07485.
  2-Methylpropanoyl-CoA <=> [Dihydrolipoyllysine-residue (2-methylpropanoyl)transferase] S-(2-methylpropanoyl)dihydrolipoyllysine. 2-Methylpropanoyl-CoA + Enzyme N6-(dihydrolipoyl)lysine <=> CoA + [Dihydrolipoyllysine-residue (2-methylpropanoyl)transferase] S-(2-methylpropanoyl)dihydrolipoyllysine (R02662, EC 2.3.1.168). Catalysed by 2-oxoisovalerate dehydrogenase E2 component (dihydrolipoyl transacylase): MPER_12517.
  Phosphatidylcholine <=> Phosphatidate. Phosphatidylcholine + H2O <=> Phosphatidate + Choline (R01310, EC 3.1.4.4). Catalysed by phospholipase D1/2: MPER_04278, MPER_07225, MPER_12129.
  2-Phenylacetamide <=> Phenylacetic acid. 2-Phenylacetamide + H2O <=> Phenylacetic acid + Ammonia (R02540, EC 3.5.1.4). Catalysed by amidase: MPER_08402, MPER_09094, MPER_09479.
  L-Phenylalanine <=> Phenethylamine. L-Phenylalanine <=> Phenethylamine + CO2 (R00699, EC 4.1.1.28). Catalysed by aromatic-L-amino-acid/L-tryptophan decarboxylase: MPER_08945.
  L-Tyrosine + 3,4-Dihydroxy-L-phenylalanine <=> Dopaquinone. 3,4-Dihydroxy-L-phenylalanine + L-Tyrosine + Oxygen <=> Dopaquinone + 3,4-Dihydroxy-L-phenylalanine + H2O (R02078, EC 1.14.18.1). Catalysed by tyrosinase: MPER_00316, MPER_06625, MPER_10173, MPER_11172.
  Mandelonitrile <=> Prunasin. Prunasin + H2O <=> Mandelonitrile + D-Glucose (R02558, EC 3.2.1.21). Catalysed by beta-glucosidase: MPER_05195; beta-glucosidase: MPER_05155, MPER_07122, MPER_08002.
  Prunasin <=> Amygdalin. Prunasin + D-Glucose <=> Amygdalin + H2O (R02985, EC 3.2.1.21). Catalysed by beta-glucosidase: MPER_05195; beta-glucosidase: MPER_05155, MPER_07122, MPER_08002.
  Caffeate <=> Caffeoyl-CoA. ATP + Caffeate + CoA <=> AMP + Diphosphate + Caffeoyl-CoA (R01943, EC 6.2.1.12). Catalysed by 4-coumarate--CoA ligase: MPER_06556.
  Quercetin <=> Isoquercitrin. Isoquercitrin + H2O <=> Quercetin + beta-D-Glucose (R13065, EC 3.2.1.21). Catalysed by beta-glucosidase: MPER_05155, MPER_07122, MPER_08002.
  Ferulate <=> Feruloyl-CoA. ATP + Ferulate + CoA <=> AMP + Diphosphate + Feruloyl-CoA (R02194, EC 6.2.1.12). Catalysed by 4-coumarate--CoA ligase: MPER_06556.
  Sinapate <=> Sinapoyl-CoA. ATP + Sinapate + CoA <=> AMP + Diphosphate + Sinapoyl-CoA (R02221, EC 6.2.1.12). Catalysed by 4-coumarate--CoA ligase: MPER_06556.
  5-Hydroxyferulic acid <=> 5-Hydroxyferuloyl-CoA. 5-Hydroxyferulic acid + CoA + ATP <=> 5-Hydroxyferuloyl-CoA + AMP + Diphosphate (R06583, EC 6.2.1.12). Catalysed by 4-coumarate--CoA ligase: MPER_06556.
  Guanosine 3'-diphosphate 5'-triphosphate <=> Guanosine 3',5'-bis(diphosphate). Guanosine 3'-diphosphate 5'-triphosphate + H2O <=> Guanosine 3',5'-bis(diphosphate) + Orthophosphate (R03409, EC 3.6.1.11). Catalysed by exopolyphosphatase: MPER_09825.
  3',5'-Cyclic GMP <=> GMP. 3',5'-Cyclic GMP + H2O <=> GMP (R01234, EC 3.1.4.17). Catalysed by 3',5'-cyclic-nucleotide phosphodiesterase: MPER_06300, MPER_09418.
  Xanthosine <=> Xanthine. Xanthosine + Orthophosphate <=> Xanthine + alpha-D-Ribose 1-phosphate (R02297, EC 2.4.2.1). Catalysed by purine-nucleoside phosphorylase: MPER_05096.
  dGTP <=> dGMP. dGTP + H2O <=> dGMP + Diphosphate (R01855, EC 3.6.1.-). Catalysed by XTP/dITP diphosphohydrolase: MPER_01601.
  Deoxyguanosine <=> Guanine. Deoxyguanosine + Orthophosphate <=> Guanine + 2-Deoxy-D-ribose 1-phosphate (R01969, EC 2.4.2.1). Catalysed by purine-nucleoside phosphorylase: MPER_05096.
  AMP <=> Adenosine. ATP + Adenosine <=> ADP + AMP (R00185, EC 2.7.1.20). Catalysed by adenosine kinase: MPER_12242.
  Adenosine <=> Adenine. Adenosine + Orthophosphate <=> Adenine + alpha-D-Ribose 1-phosphate (R01561, EC 2.4.2.1). Catalysed by purine-nucleoside phosphorylase: MPER_05096.
  AMP <=> Adenine. AMP + Diphosphate <=> Adenine + 5-Phospho-alpha-D-ribose 1-diphosphate (R00190, EC 2.4.2.7). Catalysed by adenine phosphoribosyltransferase: MPER_01612.
  3',5'-Cyclic AMP <=> AMP. 3',5'-Cyclic AMP + H2O <=> AMP (R00191, EC 3.1.4.17). Catalysed by 3',5'-cyclic-nucleotide phosphodiesterase: MPER_06300, MPER_09418.
  dADP <=> dAMP. ATP + dAMP <=> ADP + dADP (R01547, EC 2.7.4.3). Catalysed by adenylate kinase: MPER_04535.
  Deoxyadenosine <=> Deoxyinosine. Deoxyadenosine + H2O <=> Deoxyinosine + Ammonia (R02556, EC 3.5.4.4). Catalysed by adenosine deaminase CECR1: MPER_10026.
  Deoxyadenosine <=> Adenine. Deoxyadenosine + Orthophosphate <=> Adenine + 2-Deoxy-D-ribose 1-phosphate (R02557, EC 2.4.2.1). Catalysed by purine-nucleoside phosphorylase: MPER_05096.
  Hydrogen sulfide <=> S-Sulfanylglutathione. Hydrogen sulfide + Glutathione + Quinone <=> S-Sulfanylglutathione + Hydroquinone (R11929, EC 1.8.5.8). Catalysed by eukaryotic sulfide quinone oxidoreductase: MPER_06239.
  L-Methionine <=> L-Methionine S-oxide. L-Methionine + Thioredoxin disulfide + H2O <=> L-Methionine S-oxide + Thioredoxin (R02025, EC 1.8.4.14). Catalysed by L-methionine (R)-S-oxide reductase: MPER_10200.
  1-(5'-Phosphoribosyl)-5-amino-4-imidazolecarboxamide <=> 5-Amino-4-imidazolecarboxyamide. 1-(5'-Phosphoribosyl)-5-amino-4-imidazolecarboxamide + Diphosphate <=> 5-Amino-4-imidazolecarboxyamide + 5-Phospho-alpha-D-ribose 1-diphosphate (R04378, EC 2.4.2.7). Catalysed by adenine phosphoribosyltransferase: MPER_01612.
  Hypoxanthine <=> Deoxyinosine. Deoxyinosine + Orthophosphate <=> Hypoxanthine + 2-Deoxy-D-ribose 1-phosphate (R02748, EC 2.4.2.1). Catalysed by purine-nucleoside phosphorylase: MPER_05096.
  3-Methyl-2-oxobutanoic acid <=> [Dihydrolipoyllysine-residue (2-methylpropanoyl)transferase] S-(2-methylpropanoyl)dihydrolipoyllysine. 3-Methyl-2-oxobutanoic acid + Enzyme N6-(lipoyl)lysine <=> [Dihydrolipoyllysine-residue (2-methylpropanoyl)transferase] S-(2-methylpropanoyl)dihydrolipoyllysine + CO2 (R01701, EC 1.2.4.4). Catalysed by 2-oxoisovalerate dehydrogenase E1 component subunit beta: MPER_02934.
  2-Oxobutanoate <=> 2-(alpha-Hydroxypropyl)thiamine diphosphate. 2-Oxobutanoate + Thiamin diphosphate <=> 2-(alpha-Hydroxypropyl)thiamine diphosphate + CO2 (R10996, EC 1.2.4.4). Catalysed by 2-oxoisovalerate dehydrogenase E1 component subunit beta: MPER_02934.
  2-(alpha-Hydroxypropyl)thiamine diphosphate <=> Enzyme N6-(S-propyldihydrolipoyl)lysine. 2-(alpha-Hydroxypropyl)thiamine diphosphate + Enzyme N6-(lipoyl)lysine <=> Enzyme N6-(S-propyldihydrolipoyl)lysine + Thiamin diphosphate (R10997, EC 1.2.4.4). Catalysed by 2-oxoisovalerate dehydrogenase E1 component subunit beta: MPER_02934.
  (S)-3-Methyl-2-oxopentanoic acid <=> [Dihydrolipoyllysine-residue (2-methylpropanoyl)transferase] S-(2-methylbutanoyl)dihydrolipoyllysine. (S)-3-Methyl-2-oxopentanoic acid + Enzyme N6-(lipoyl)lysine <=> [Dihydrolipoyllysine-residue (2-methylpropanoyl)transferase] S-(2-methylbutanoyl)dihydrolipoyllysine + CO2 (R04225, EC 1.2.4.4). Catalysed by 2-oxoisovalerate dehydrogenase E1 component subunit beta: MPER_02934.
  (S)-2-Methylbutanoyl-CoA <=> [Dihydrolipoyllysine-residue (2-methylpropanoyl)transferase] S-(2-methylbutanoyl)dihydrolipoyllysine. (S)-2-Methylbutanoyl-CoA + Enzyme N6-(dihydrolipoyl)lysine <=> CoA + [Dihydrolipoyllysine-residue (2-methylpropanoyl)transferase] S-(2-methylbutanoyl)dihydrolipoyllysine (R03174, EC 2.3.1.168). Catalysed by 2-oxoisovalerate dehydrogenase E2 component (dihydrolipoyl transacylase): MPER_12517.
  D-Fructose <=> D-Fructose 6-phosphate. ATP + D-Fructose <=> ADP + D-Fructose 6-phosphate (R00760, EC 2.7.1.1). Catalysed by hexokinase: MPER_06863.
  D-Fructose 1-phosphate <=> Glycerone phosphate. D-Fructose 1-phosphate <=> Glycerone phosphate + D-Glyceraldehyde (R02568, EC 4.1.2.13). Catalysed by fructose-bisphosphate aldolase, class I: MPER_07595; fructose-bisphosphate aldolase, class II: MPER_14772.
  alpha-D-Glucose <=> beta-D-Glucose (R01602, EC 5.1.3.3). Catalysed by aldose 1-epimerase: MPER_07412, MPER_08278, MPER_10990.
  beta-D-Glucose <=> beta-D-Glucose 6-phosphate. ATP + beta-D-Glucose <=> ADP + beta-D-Glucose 6-phosphate (R01600, EC 2.7.1.1). Catalysed by hexokinase: MPER_06863.
  alpha-D-Glucose <=> Dextrin. Dextrin + H2O <=> D-Glucose + Dextrin (R01791, EC 3.2.1.3). Catalysed by glucoamylase: MPER_11147, MPER_15460.
  D-Proline <=> 1-Pyrroline-2-carboxylate. D-Proline + Oxygen <=> 1-Pyrroline-2-carboxylate + Hydrogen peroxide (R02894, EC 1.4.3.3). Catalysed by D-amino-acid oxidase: MPER_01474, MPER_03223, MPER_13168.
  Cadaverine <=> 5-Aminopentanal. Cadaverine + H2O + Oxygen <=> 5-Aminopentanal + Ammonia + Hydrogen peroxide (R06740, EC 1.4.3.21). Catalysed by primary-amine oxidase: MPER_07393.
  (S)-2,3,4,5-Tetrahydropyridine-2-carboxylate <=> L-Pipecolate. L-Pipecolate + Oxygen <=> (S)-2,3,4,5-Tetrahydropyridine-2-carboxylate + Hydrogen peroxide (R02204, EC 1.5.3.7). Catalysed by sarcosine oxidase / L-pipecolate oxidase: MPER_05142.
  L-Serine <=> Dehydroalanine. L-Serine <=> Dehydroalanine + H2O (R00590, EC 4.3.1.17). Catalysed by L-serine/L-threonine ammonia-lyase: MPER_05239, MPER_11673.
  L-Serine <=> 5,10-Methylenetetrahydromethanopterin. L-Serine + 5,6,7,8-Tetrahydromethanopterin <=> 5,10-Methylenetetrahydromethanopterin + Glycine + H2O (R09099, EC 2.1.2.1). Catalysed by glycine hydroxymethyltransferase: MPER_10337.
  UDP-N-acetyl-alpha-D-glucosamine <=> Chitin. UDP-N-acetyl-alpha-D-glucosamine + Chitin <=> UDP + Chitin (R02335, EC 2.4.1.16). Catalysed by chitin synthase: MPER_06733, MPER_08378, MPER_16222.
  Chitin <=> N-Acetyl-D-glucosamine. Chitin + H2O <=> N-Acetyl-D-glucosamine + Chitin (R01206, EC 3.2.1.14). Catalysed by chitinase: MPER_03336, MPER_04400, MPER_05720, MPER_07725, MPER_07984, MPER_07986, MPER_08406, MPER_11056, MPER_11851.
  Chitosan <=> D-Glucosaminide. Chitosan + H2O <=> D-Glucosaminide + Chitosan (R02833, EC 3.2.1.132). Catalysed by chitosanase: MPER_11138.
  Chitin <=> Chitobiose. Chitin + H2O <=> Chitobiose + Chitin (R02334, EC 3.2.1.14). Catalysed by chitinase: MPER_03336, MPER_04400, MPER_05720, MPER_07725, MPER_07984, MPER_07986, MPER_08406, MPER_11056, MPER_11851.
  Chitobiose <=> N-Acetyl-D-glucosamine. Chitobiose + H2O <=> 2 N-Acetyl-D-glucosamine (R00022, EC 3.2.1.52). Catalysed by hexosaminidase: MPER_07179.
  Uroporphyrinogen I <=> Coproporphyrinogen I. Uroporphyrinogen I <=> Coproporphyrinogen I + 4 CO2 (R04972, EC 4.1.1.37). Catalysed by uroporphyrinogen decarboxylase: MPER_03269.
  Heme <=> Cytochrome c. Cytochrome c <=> Apocytochrome c + Heme (R02480, EC 4.4.1.17). Catalysed by cytochrome c heme-lyase: MPER_05879.
  Heme <=> Heme O. Heme + H2O + trans,trans-Farnesyl diphosphate <=> Heme O + Diphosphate (R07411, EC 2.5.1.141). Catalysed by heme o synthase: MPER_08169.
  Heme O <=> Heme A. Heme O + H2O + 2 Acceptor <=> Heme A + 2 Reduced acceptor (R07412, EC 1.17.99.9). Catalysed by heme a synthase: MPER_09003.
  Heme <=> Biliverdin. Heme + 6 Reduced ferredoxin + 3 Oxygen + 6 H+ <=> Biliverdin + Fe2+ + CO + 6 Oxidized ferredoxin + 3 H2O (R11579, EC 1.14.15.20). Catalysed by heme oxygenase (biliverdin-producing, ferredoxin): MPER_11565.
  alpha-D-Ribose 1-phosphate <=> D-Ribose 5-phosphate (R01057, EC 5.4.2.2). Catalysed by phosphoglucomutase: MPER_15840.
  UMP <=> Uracil. UMP + Diphosphate <=> Uracil + 5-Phospho-alpha-D-ribose 1-diphosphate (R00966, EC 2.4.2.9). Catalysed by uracil phosphoribosyltransferase: MPER_05173, MPER_07621.
  Riboflavin <=> FMN. FMN + H2O <=> Riboflavin + Orthophosphate (R00548, EC 3.1.3.2). Catalysed by acid phosphatase: MPER_05831, MPER_14483.
  Thiamin diphosphate <=> Thiamin triphosphate. Thiamin diphosphate + ADP <=> Thiamin triphosphate + AMP (R11319, EC 2.7.4.3). Catalysed by adenylate kinase: MPER_04535.
  1-Phosphatidyl-D-myo-inositol <=> Inositol 1-phosphate. 1-Phosphatidyl-D-myo-inositol + H2O <=> Inositol 1-phosphate + 1,2-Diacyl-sn-glycerol (R03332, EC 3.1.4.11, 4.6.1.13). Catalysed by 1-phosphatidylinositol phosphodiesterase: MPER_09363; phosphatidylinositol phospholipase C, delta: MPER_02532, MPER_08907.
  Inositol 1-phosphate <=> myo-Inositol. Inositol 1-phosphate + H2O <=> myo-Inositol + Orthophosphate (R01185, EC 3.1.3.25). Catalysed by myo-inositol-1(or 4)-monophosphatase: MPER_09908.
  myo-Inositol + CDP-diacylglycerol <=> 1-Phosphatidyl-D-myo-inositol. CDP-diacylglycerol + myo-Inositol <=> CMP + 1-Phosphatidyl-D-myo-inositol (R01802, EC 2.7.8.11). Catalysed by CDP-diacylglycerol--inositol 3-phosphatidyltransferase: MPER_11820.
  Menaquinone <=> Menaquinol. Menaquinone + H+ + NADH <=> Menaquinol + NAD+ (R02964, EC 1.6.5.2). Catalysed by NAD(P)H dehydrogenase (quinone): MPER_05683.
  2-Polyprenyl-6-methoxyphenol <=> 2-Polyprenyl-6-methoxy-1,4-benzoquinone. 2-Polyprenyl-6-methoxyphenol + Oxygen <=> 2-Polyprenyl-6-methoxy-1,4-benzoquinone + H2O (R08773, EC 1.14.13.-). Catalysed by 4-hydroxy-3-polyprenylbenzoate 5-hydroxylase / 2-methoxy-6-polyprenylphenol 4-hydroxylase: MPER_08618.
  2-Polyprenyl-6-methoxy-1,4-benzoquinone <=> 2-Polyprenyl-3-methyl-6-methoxy-1,4-benzoquinone. 2-Polyprenyl-6-methoxy-1,4-benzoquinone + S-Adenosyl-L-methionine <=> 2-Polyprenyl-3-methyl-6-methoxy-1,4-benzoquinone + S-Adenosyl-L-homocysteine (R08774). Catalysed by 2-methoxy-6-polyprenyl-1,4-benzoquinol methylase: MPER_01520.
  alpha,alpha-Trehalose <=> D-Glucose. alpha,alpha-Trehalose + H2O <=> 2 D-Glucose (R00010, EC 3.2.1.28). Catalysed by alpha,alpha-trehalase: MPER_06469, MPER_08200, MPER_11142.
  UDP-glucose <=> alpha,alpha'-Trehalose 6-phosphate. UDP-glucose + alpha-D-Glucose 6-phosphate <=> UDP + alpha,alpha'-Trehalose 6-phosphate (R02737, EC 2.4.1.15). Catalysed by trehalose 6-phosphate synthase: MPER_05305, MPER_07093.
  Cellulose <=> Cellobiose. Cellulose + H2O <=> Cellulose + Cellobiose (R02886, EC 3.2.1.91). Catalysed by cellulose 1,4-beta-cellobiosidase: MPER_04144, MPER_09575; cellulose 1,4-beta-cellobiosidase: MPER_07502, MPER_09318.
  Cellobiose <=> D-Glucose. Cellobiose + H2O <=> 2 D-Glucose (R00306, EC 3.2.1.21). Catalysed by beta-glucosidase: MPER_05195; beta-glucosidase: MPER_05155, MPER_07122, MPER_08002.
  Cellulose <=> Cellodextrin. Cellulose + H2O <=> Cellulose + Cellodextrin (R11307, EC 3.2.1.4). Catalysed by endoglucanase: MPER_05013, MPER_07653.
  Cellodextrin <=> Cellobiose. Cellodextrin + (n-2) H2O <=> (n-2) D-Glucose + Cellobiose (R02887, EC 3.2.1.21). Catalysed by beta-glucosidase: MPER_05195; beta-glucosidase: MPER_05155, MPER_07122, MPER_08002.
  Cellodextrin <=> Cellobiose (R11308, EC 3.2.1.4, 3.2.1.91). Catalysed by endoglucanase: MPER_05013, MPER_07653; cellulose 1,4-beta-cellobiosidase: MPER_04144, MPER_09575; cellulose 1,4-beta-cellobiosidase: MPER_07502, MPER_09318.
  UDP-glucose <=> 1,3-beta-D-Glucan. UDP-glucose + 1,3-beta-D-Glucan <=> UDP + 1,3-beta-D-Glucan (R03118, EC 2.4.1.34). Catalysed by 1,3-beta-glucan synthase: MPER_08286, MPER_08553.
  1,3-beta-D-Glucan <=> D-Glucose. 1,3-beta-D-Glucan + H2O <=> D-Glucose + 1,3-beta-D-Glucan (R00308, EC 3.2.1.58). Catalysed by glucan 1,3-beta-glucosidase: MPER_03416, MPER_06722, MPER_07627, MPER_09548.
  beta-D-Glucoside <=> D-Glucose. beta-D-Glucoside + H2O <=> D-Glucose + ROH (R03527, EC 3.2.1.21). Catalysed by beta-glucosidase: MPER_05195; beta-glucosidase: MPER_05155, MPER_07122, MPER_08002.
  D-Glucuronolactone <=> D-Glucarate. D-Glucuronolactone + NAD+ + 2 H2O <=> D-Glucarate + NADH + H+ (R02957, EC 1.2.1.3). Catalysed by aldehyde dehydrogenase (NAD+): MPER_03163, MPER_07904, MPER_11178; aldehyde dehydrogenase family 7 member A1: MPER_07485.
  O-Succinyl-L-homoserine <=> 2-Oxobutanoate. O-Succinyl-L-homoserine + H2O <=> 2-Oxobutanoate + Succinate + Ammonia (R00999, EC 2.5.1.48). Catalysed by cystathionine gamma-synthase: MPER_02786, MPER_04401.
  O-Succinyl-L-homoserine <=> L-Homocysteine. O-Succinyl-L-homoserine + Hydrogen sulfide <=> L-Homocysteine + Succinate (R01288, EC 2.5.1.48). Catalysed by cystathionine gamma-synthase: MPER_02786, MPER_04401.
  Indole-3-acetaldehyde <=> Indole-3-acetate. Indole-3-acetaldehyde + NAD+ + H2O <=> Indole-3-acetate + NADH + H+ (R02678, EC 1.2.1.3). Catalysed by aldehyde dehydrogenase (NAD+): MPER_03163, MPER_07904, MPER_11178; aldehyde dehydrogenase family 7 member A1: MPER_07485.
  (Indol-3-yl)acetamide <=> Indole-3-acetate. (Indol-3-yl)acetamide + H2O <=> Indole-3-acetate + Ammonia (R03096, EC 3.5.1.4). Catalysed by amidase: MPER_08402, MPER_09094, MPER_09479.
  3-Indoleacetonitrile <=> Indole-3-acetate. 3-Indoleacetonitrile + 2 H2O <=> Indole-3-acetate + Ammonia (R03093, EC 3.5.5.1). Catalysed by nitrilase: MPER_02752, MPER_09427.
  L-Tryptophan <=> Indolepyruvate. L-Tryptophan + 2-Oxoglutarate <=> Indolepyruvate + L-Glutamate (R00684, EC 2.6.1.27). Catalysed by tryptophan aminotransferase: MPER_11136.
  L-Kynurenine <=> 4-(2-Aminophenyl)-2,4-dioxobutanoate. L-Kynurenine + 2-Oxoglutarate <=> 4-(2-Aminophenyl)-2,4-dioxobutanoate + L-Glutamate (R01956, EC 2.6.1.7). Catalysed by kynurenine aminotransferase: MPER_11854.
  3-Hydroxyanthranilate <=> Cinnavalininate. 2 3-Hydroxyanthranilate + 4 Oxygen <=> Cinnavalininate + 2 Superoxide + 2 Hydrogen peroxide + 2 H+ (R02670, EC 1.11.1.6). Catalysed by catalase: MPER_05026.
  Nicotinate D-ribonucleotide <=> Deamino-NAD+. Deamino-NAD+ + H2O <=> AMP + Nicotinate D-ribonucleotide (R03004, EC 3.6.1.22). Catalysed by NAD+ diphosphatase: MPER_04825.
  Nicotinate D-ribonucleoside <=> Nicotinate. Nicotinate D-ribonucleoside + Orthophosphate <=> Nicotinate + alpha-D-Ribose 1-phosphate + H+ (R02295, EC 2.4.2.1). Catalysed by purine-nucleoside phosphorylase: MPER_05096.
  NAD+ <=> Nicotinamide. NAD+ + Histone N6-acetyl-L-lysine + H2O <=> Nicotinamide + Histone-L-lysine + O-Acetyl-ADP-ribose + H+ (R10633, EC 2.3.1.286). Catalysed by NAD-dependent protein deacetylase SIR2: MPER_05118, MPER_12403.
  NAD+ <=> Nicotinamide. NAD+ + Protein N6-acetyl-L-lysine + H2O <=> Nicotinamide + Protein lysine + O-Acetyl-ADP-ribose + H+ (R10634, EC 2.3.1.286). Catalysed by NAD-dependent protein deacetylase SIR2: MPER_05118, MPER_12403.
  Links Enzyme N6-(lipoyl)lysine + 4-Methyl-2-oxopentanoate and [Dihydrolipoyllysine-residue (2-methylpropanoyl)transferase] S-(3-methylbutanoyl)dihydrolipoyllysine. 4-Methyl-2-oxopentanoate + Enzyme N6-(lipoyl)lysine <=> [Dihydrolipoyllysine-residue (2-methylpropanoyl)transferase] S-(3-methylbutanoyl)dihydrolipoyllysine + CO2 (R01702, EC 1.2.4.4). Catalysed by 2-oxoisovalerate dehydrogenase E1 component subunit beta: MPER_02934.
  1,4-beta-D-Mannan <=> D-Mannose. 1,4-beta-D-Mannan + (n-1) H2O <=> n D-Mannose (R01332, EC 3.2.1.78). Catalysed by mannan endo-1,4-beta-mannosidase: MPER_06924.
  Ascorbate <=> Dehydroascorbate. Ascorbate + Hydrogen peroxide <=> Dehydroascorbate + 2 H2O (R00644, EC 1.11.1.11). Catalysed by L-ascorbate peroxidase: MPER_08989.
  Ascorbate <=> Monodehydroascorbate. 2 Ascorbate + Hydrogen peroxide <=> 2 Monodehydroascorbate + 2 H2O (R09540, EC 1.11.1.11). Catalysed by L-ascorbate peroxidase: MPER_08989.
  4-Guanidinobutanamide <=> 4-Guanidinobutanoate. 4-Guanidinobutanamide + H2O <=> 4-Guanidinobutanoate + Ammonia (R03180, EC 3.5.1.4). Catalysed by amidase: MPER_08402, MPER_09094, MPER_09479.
  D-Arginine <=> 5-Guanidino-2-oxopentanoate. D-Arginine + H2O + Oxygen <=> 5-Guanidino-2-oxopentanoate + Ammonia + Hydrogen peroxide (R02923, EC 1.4.3.3). Catalysed by D-amino-acid oxidase: MPER_01474, MPER_03223, MPER_13168.
  Pyridoxal phosphate <=> Pyridoxamine phosphate. Pyridoxamine phosphate + H2O + Oxygen <=> Pyridoxal phosphate + Ammonia + Hydrogen peroxide (R00277, EC 1.4.3.5). Catalysed by pyridoxamine 5'-phosphate oxidase: MPER_11737.
  Pyridoxamine phosphate <=> Pyridoxamine. ATP + Pyridoxamine <=> ADP + Pyridoxamine phosphate (R02493, EC 2.7.1.35). Catalysed by pyridoxine kinase: MPER_03045.
  Pyridoxamine phosphate <=> Pyridoxamine. Pyridoxamine + Orthophosphate <=> Pyridoxamine phosphate + H2O (R02494, EC 3.1.3.74). Catalysed by pyridoxal phosphate phosphatase PHOSPHO2: MPER_09113.
  2-Dehydro-3-deoxy-D-gluconate <=> (4S)-4,6-Dihydroxy-2,5-dioxohexanoate. 2-Dehydro-3-deoxy-D-gluconate + NAD+ <=> (4S)-4,6-Dihydroxy-2,5-dioxohexanoate + NADH + H+ (R01542, EC 1.1.1.127). Catalysed by 2-dehydro-3-deoxy-D-gluconate 5-dehydrogenase: MPER_12568.
  O-Phospho-L-serine <=> L-Cysteine. O-Phospho-L-serine + Hydrogen sulfide <=> L-Cysteine + Orthophosphate (R07274, EC 2.5.1.47). Catalysed by cysteine synthase: MPER_08363.
  8-Amino-7-oxononanoate <=> 7,8-Diaminononanoate. Spermidine + 8-Amino-7-oxononanoate <=> N-(3-Aminopropyl)-4-aminobutanal + 7,8-Diaminononanoate (R13517, EC 2.6.1.127). Catalysed by bifunctional dethiobiotin synthetase / spermidine---8-amino-7-oxononanoate transaminase: MPER_02846.
  7,8-Diaminononanoate <=> 8-Amino-7-(carboxyamino)nonanoate. 7,8-Diaminononanoate + CO2 <=> 8-Amino-7-(carboxyamino)nonanoate (R12933, EC 6.3.3.3). Catalysed by bifunctional dethiobiotin synthetase / spermidine---8-amino-7-oxononanoate transaminase: MPER_02846.
  HCO3- <=> CO2. HCO3- + H+ <=> CO2 + H2O (R10092, EC 4.2.1.1). Catalysed by carbonic anhydrase: MPER_02009, MPER_02521, MPER_02799.

This pathway is Metabolic pathways - Moniliophthora perniciosa.
KEGG pathway mpr01100
